One subsystem of AGORA2 Enterococcus faecalis TX1302, a genome-scale metabolic model of Enterococcus faecalis TX1302, version 2.01: 8 reactions and 9 genes.

reaction | equation | compartment | EC | gene rule | PMID
acyl-carrier protein synthase | apoprotein + Coenzyme A -> acyl carrier protein + proton + adenosine 3,5-bismonophosphate(4-) | cytosol | 2.7.8.7 | HMPREF9516_RS09535 | -
2 dehydropantoate 2 reductase | 2-Dehydropantoate + proton + Nicotinamide adenine dinucleotide phosphate - reduced <-> Nicotinamide adenine dinucleotide phosphate + (R)-Pantoate | cytosol | 1.1.1.169 | HMPREF9516_RS05085 or HMPREF9516_RS14910 or HMPREF9516_RS10500 | -
Pantothenate Kinase | ATP + (R)-Pantothenate -> D-4-Phosphopantothenate + ADP + proton | cytosol | 2.7.1.33 | HMPREF9516_RS05830 | -
Phosphopantothenate-Cysteine Ligase | D-4-Phosphopantothenate + ATP + L-cysteine -> N-((R)-4-Phosphopantothenoyl)-L-cysteine + AMP + proton + Diphosphate | cytosol | 6.3.2.-, 6.3.2.5 | HMPREF9516_RS09745 | -
Phosphopantothenoylcysteine Decarboxylase | N-((R)-4-Phosphopantothenoyl)-L-cysteine + proton -> Carbon dioxide + Pantetheine 4-phosphate | cytosol | 4.1.1.36 | HMPREF9516_RS09740 and HMPREF9516_RS09745 | -
Phosphopantetheine Adenylyltransferase (Ec 2.7.7.3) | ATP + proton + Pantetheine 4-phosphate -> Dephospho-CoA + Diphosphate | cytosol | - | HMPREF9516_RS10465 | -
Dephospho Coenzyme A Kinase | ATP + Dephospho-CoA -> ADP + Coenzyme A + proton | cytosol | 2.7.1.24 | HMPREF9516_RS09390 | -
(R)-4-Phosphopantothenate:L-Cysteine Ligase Ec:6.3.2.5 | D-4-Phosphopantothenate + CTP + L-cysteine -> N-((R)-4-Phosphopantothenoyl)-L-cysteine + CMP + proton + Diphosphate | cytosol | 6.3.2.5 | HMPREF9516_RS09745 | -

Genes: HMPREF9516_RS09535, HMPREF9516_RS09390, HMPREF9516_RS05085, HMPREF9516_RS14910, HMPREF9516_RS10500, HMPREF9516_RS05830, HMPREF9516_RS09740, HMPREF9516_RS09745, HMPREF9516_RS10465

Subsystem: CoA synthesis